Biotin metabolism in halophilic archaeon DL31
Subsystem of Path2Models BMID000000141091, a genome-scale metabolic model of halophilic archaeon DL31. It holds 4 reactions and 5 genes.
The model assigns no subsystems; reactions are grouped by the KEGG pathway of their KEGG reaction, so a group may be only a fragment of its pathway. Arrows are two-way because the pipeline did not curate directions.

- H(+) + AMP + Holo-[carboxylase] <-> biotinyl-5'-AMP + Apo-[carboxylase] in the intracellular. Biotinyl-5'-AMP:apo-[carboxylase] ligase (AMP-forming) (EC 6.3.4.10, 6.3.4.11, 6.3.4.15, 6.3.4.9), encoded by Halar_1884.
- H(+) + ATP + biotin <-> diphosphate(3-) + biotinyl-5'-AMP in the intracellular. biotin:CoA ligase (AMP-forming) (EC 6.2.1.11, 6.3.4.10, 6.3.4.11, 6.3.4.15, 6.3.4.9), encoded by Halar_1884.
- H(+) + NADPH + 3-Ketoglutaryl-[acp] methyl ester <-> NADP(+) + 3-Hydroxyglutaryl-[acp] methyl ester in the intracellular. 3-hydroxyglutaryl-[acp]-methyl-ester:NADP+ oxidoreductase (EC 1.1.1.100), encoded by Halar_0306 or Halar_1075 or Halar_2155 or Halar_2489.
- H(+) + NADPH + 3-Ketopimeloyl-[acp] methyl ester <-> NADP(+) + 3-Hydroxypimeloyl-[acp] methyl ester in the intracellular. 3-hydroxypimeloyl-[acp]-methyl-ester:NADP+ oxidoreductase (EC 1.1.1.100), encoded by Halar_0306 or Halar_1075 or Halar_2155 or Halar_2489.

Genes: Halar_1884, Halar_0306, Halar_1075, Halar_2155, Halar_2489